One subsystem of P3_G6 (Mvgnu/glyclact), a genome-scale metabolic model of an organism or community that the file does not name: 11 reactions and 6 genes.
The model file names no subsystems; reactions are grouped by the subsystem or pathway that their identifiers have in BiGG, VMH, KEGG or MetaCyc, so a group may be only a fragment of its pathway.

reaction | equation | compartment | EC | gene rule | PMID
Murein D,D-carboxypeptidase (murein5p3p) (periplasm) | H2O + Two linked disacharide pentapeptide and tripeptide murein units (uncrosslinked, middle of chain) => D-Alanine + Two linked disacharide tetrapeptide and tripeptide murein units (uncrosslinked, middle of chain) | periplasm | 3.4.16.4 | ACHFPADA_00890 or ACHFPADA_03133 | -
Murein L,D-carboxypeptidase (murein4p3p) (periplasm) | H2O + Two linked disacharide tetrapeptide and tripeptide murein units (uncrosslinked, middle of chain) => D-Alanine + Two linked disacharide tripeptide murein units (uncrosslinked, middle of chain) | periplasm | 3.4.17.13 | - | -
Murein polymerizing transglycosylase | 2 Undecaprenyl-diphospho-N-acetylmuramoyl-(N-acetylglucosamine)-L-ala-D-glu-meso-2,6-diaminopimeloyl-D-ala-D-ala [cytosol] => 2 H+ [cytosol] + Two linked disacharide pentapeptide murein units (uncrosslinked, middle of chain) [periplasm] + 2 Undecaprenyl diphosphate [cytosol] | several | - | ACHFPADA_00668 or ACHFPADA_01139 or ACHFPADA_01143 | -
Murein crosslinking transpeptidase 1A:(A2pm->D-ala) (periplasm) | Two linked disacharide pentapeptide murein units (uncrosslinked, middle of chain) => D-Alanine + Two disacharide linked murein units, pentapeptide crosslinked tetrapeptide (A2pm->D-ala) (middle of chain) | periplasm | - | ACHFPADA_01139 or ACHFPADA_02639 | -
Murein D,D-carboxypeptidase (murein5px4p) (periplasm) | H2O + Two disacharide linked murein units, pentapeptide crosslinked tetrapeptide (A2pm->D-ala) (middle of chain) => D-Alanine + Two disacharide linked murein units, tetrapeptide corsslinked tetrapeptide (A2pm->D-ala) (middle of chain) | periplasm | 3.4.16.4 | ACHFPADA_00890 or ACHFPADA_03133 | -
Murein crosslinking transpeptidase 1B:(A2pm->A2pm) (periplasm) | Two linked disacharide pentapeptide murein units (uncrosslinked, middle of chain) => D-Alanyl-D-alanine + Two disacharide linked murein units, pentapeptide corsslinked tripeptide (A2pm->A2pm) (middle of chain) | periplasm | - | - | -
Murein D,D-carboxypeptidase (murein5p5p) (periplasm) | H2O + Two linked disacharide pentapeptide murein units (uncrosslinked, middle of chain) => D-Alanine + Two linked disacharide pentapeptide and tetrapeptide murein units (uncrosslinked, middle of chain) | periplasm | 3.4.16.4 | ACHFPADA_00890 or ACHFPADA_03133 | -
Murein D,D-carboxypeptidase (murein5p4p) (periplasm) | H2O + Two linked disacharide pentapeptide and tetrapeptide murein units (uncrosslinked, middle of chain) => D-Alanine + Two linked disacharide tetrapeptide murein units (uncrosslinked, middle of chain) | periplasm | 3.4.16.4 | ACHFPADA_00890 or ACHFPADA_03133 | -
Murein polymerizing transglycosylase 2 (three linked units) | Two linked disacharide pentapeptide murein units (uncrosslinked, middle of chain) [periplasm] + Undecaprenyl-diphospho-N-acetylmuramoyl-(N-acetylglucosamine)-L-ala-D-glu-meso-2,6-diaminopimeloyl-D-ala-D-ala [cytosol] => H+ [cytosol] + Three linked disacharide pentapeptide murein units (uncrosslinked, middle of chain) [periplasm] + Undecaprenyl diphosphate [cytosol] | several | - | ACHFPADA_01143 | -
Murein crosslinking transpeptidase 1A:(A2pm->D-ala) (periplasm) | Three linked disacharide pentapeptide murein units (uncrosslinked, middle of chain) => 2 D-Alanine + Three disacharide linked murein units (pentapeptide crosslinked tetrapeptide (A2pm->D-ala) tetrapeptide corsslinked tetrapeptide (A2pm->D-ala)) (middle of chain) | periplasm | - | ACHFPADA_01139 | -
Murein D,D-carboxypeptidase (murein5px4px4p) (periplasm) | H2O + Three disacharide linked murein units (pentapeptide crosslinked tetrapeptide (A2pm->D-ala) tetrapeptide corsslinked tetrapeptide (A2pm->D-ala)) (middle of chain) => D-Alanine + Three disacharide linked murein units (tetrapeptide crosslinked tetrapeptide (A2pm->D-ala) & tetrapeptide corsslinked tetrapeptide (A2pm->D-ala)) (middle of chain) | periplasm | 3.4.16.4 | ACHFPADA_00890 or ACHFPADA_03133 | -

Subsystem: Murein Biosynthesis